One subsystem of 2702.179 (emmamglass/bacterialvaginosis_interactions), a genome-scale metabolic model of Gardnerella vaginalis: 8 reactions and 6 genes.
The model file names no subsystems; reactions are grouped by the subsystem or pathway that their identifiers have in BiGG, VMH, KEGG or MetaCyc, so a group may be only a fragment of its pathway.
Identifiers like slac:SKTS_14590 are KEGG genes, often of other species, which seem to stand in for this genome's matching genes.

reaction | equation | compartment | EC | gene rule | PMID
Udp-N-Acetylmuramoyl-L-Alanyl-D-Glutamyl-L-Lysine:Alanyl-D-Alanine Ligase (Adp-Forming) | UDP-N-acetylmuramoyl-L-alanyl-D-glutamyl-L-lysine + ATP + Ala-Ala ⇌ UDP-N-acetylmuramoyl-L-alanyl-D-glutamyl-L-lysyl-D-alanyl-D-alanine + ADP + Phosphate + H+ | cytosol | 6.3.2.10 | slac:SKTS_14590 or gva:HMPREF0424_1105 | -
Undecaprenyl-diphosphate phosphohydrolase | Bactoprenyl diphosphate + H2O → Phosphate + 2 H+ + Undecaprenylphosphate | cytosol | 3.6.1.27 | slu:KE3_1649 | -
Udpmurac(Oyl-L-Ala-D-Gamma-Glu-L-Lys-D-Ala-D-Ala):Undecaprenyl-Phosphate Phospho-N-Acetylmuramoyl-Pentapeptide-Transferase | UDPMurAc(oyl-L-Ala-D-gamma-Glu-L-Lys-D-Ala-D-Ala) + Undecaprenylphosphate ⇌ MurAc(oyl-L-Ala-D-gamma-Glu-L-Lys-D-Ala-D-Ala)-diphospho- undecaprenol + UMP | cytosol | 2.7.8.13 | gva:HMPREF0424_1104 | -
Udp-N-Acetylmuramoyl-L-Alanyl-Gamma-D-Glutamyl-Meso-2,6-Diaminopimeloyl-D-Alanyl-D-Alanine:Undecaprenyl-Phosphate Phospho-N-Acetylmuramoyl-Pentapeptide-Transferase | Undecaprenylphosphate + UDP-N-acetylmuramoyl-L-alanyl-D-glutamyl-6-carboxy-L-lysyl-D-alanyl- D-alanine ⇌ UMP + Undecaprenyl-diphospho-N-acetylmuramoyl-L-alanyl-D-glutamyl-meso-2-6-diaminopimeloyl-D-alanyl-D-alanine | cytosol | 2.7.8.13 | gva:HMPREF0424_1104 | -
Udp-N-Acetyl-D-Glucosamine:Undecaprenyl-Diphospho-N-Acetylmuramoyl-L-Alanyl-Gamma-D-Glutamyl-Meso-2,6-Diaminopimeloyl-D-Alanyl-D-Alanine 4-Beta-N-Acetylglucosaminlytransferase | Undecaprenyl-diphospho-N-acetylmuramoyl-L-alanyl-D-glutamyl-meso-2-6-diaminopimeloyl-D-alanyl-D-alanine + UDP-N-acetylglucosamine ⇌ Undecaprenyl-diphospho-N-acetylmuramoyl--N-acetylglucosamine-L-ala-D-glu-meso-2-6-diaminopimeloyl-D-ala-D-ala + UDP | cytosol | 2.4.1.227 | gva:HMPREF0424_1101 or lxy:O159_16300 | -
Udp-N-Acetyl-D-Glucosamine:N-Acetyl-Alpha-D-Muramyl(Oyl-L-Ala-Gamma-D-Glu-L-Lys-D-Ala-D-Ala)-Diphosphoundecaprenol 4-Beta-N-Acetylglucosaminlytransferase | MurAc(oyl-L-Ala-D-gamma-Glu-L-Lys-D-Ala-D-Ala)-diphospho- undecaprenol + UDP-N-acetylglucosamine ⇌ Undecaprenyl-diphospho-N-acetylmuramoyl-(N-acetylglucosamine)-L-alanyl-gamma-D-glutamyl-L-lysyl-D-alanyl-D-alanine + UDP | cytosol | 2.4.1.227 | gva:HMPREF0424_1101 or lxy:O159_16300 | -
UDP-N-acetylmuramoyl-L-alanyl-D-glutamate:L-lysine ligase | L-Lysine + ATP + UDP-N-acetylmuramoyl-L-alanyl-D-glutamate → UDP-N-acetylmuramoyl-L-alanyl-gamma-D-glutamyl-L-lysine + ADP + Phosphate + H+ | cytosol | 6.3.2.7 | - | -
UDP-N-acetylmuramoyl-L-alanyl-D-glutamyl-L-lysine:alanyl-D-alanine | ATP + Ala-Ala + UDP-N-acetylmuramoyl-L-alanyl-gamma-D-glutamyl-L-lysine → UDPMurAc(oyl-L-Ala-D-gamma-Glu-L-Lys-D-Ala-D-Ala) + ADP + Phosphate + H+ | cytosol | 6.3.2.10 | - | -

Subsystem: Peptidoglycan biosynthesis